A KEGG organism pathway
Organism: Acidithiobacillus sp. M4-SHS-6 (Prokaryotes > Bacteria > other Pseudomonadota > Acidithiobacillus)
Projected from a reference pathway through KEGG orthologs, so not all of it need apply to this organism.
Only part of this genome's gene assignments is listed here.

Reactions
* L-Glutamate <=> Ammonia + 2-Oxoglutarate. L-Glutamate + NADP+ + H2O <=> 2-Oxoglutarate + Ammonia + NADPH + H+ (R00248, EC 1.4.1.13). Catalysed by glutamate synthase (NADPH) large chain: gltB (ACJU26_04610).
* L-Glutamine + 2-Oxoglutarate => L-Glutamate. 2 L-Glutamate + NADP+ <=> L-Glutamine + 2-Oxoglutarate + NADPH + H+ (R00114, EC 1.4.1.13). Catalysed by glutamate synthase (NADPH) large chain: gltB.
* L-Glutamate => L-Glutamine. ATP + L-Glutamate + Ammonia <=> ADP + Orthophosphate + L-Glutamine (R00253, EC 6.3.1.2). Catalysed by glutamine synthetase: glnA (ACJU26_12855).
* L-Glutamine => Ammonia + L-Glutamate. L-Glutamine + H2O <=> L-Glutamate + Ammonia (R00256, EC 6.3.5.5). Catalysed by carbamoyl-phosphate synthase large subunit: carB (ACJU26_02945); carbamoyl-phosphate synthase small subunit: carA (ACJU26_02950).
* L-Glutamine => Carbamoyl phosphate. 2 ATP + L-Glutamine + HCO3- + H2O <=> 2 ADP + Orthophosphate + L-Glutamate + Carbamoyl phosphate (R00575, EC 6.3.5.5). Catalysed by carbamoyl-phosphate synthase large subunit: carB; carbamoyl-phosphate synthase small subunit: carA.
* L-Glutamine => D-Glucosamine 6-phosphate. L-Glutamine + D-Fructose 6-phosphate <=> L-Glutamate + D-Glucosamine 6-phosphate (R00768, EC 2.6.1.16). Catalysed by glutamine---fructose-6-phosphate transaminase (isomerizing): glmS (ACJU26_00215).
* L-Glutamine => 5-Phosphoribosylamine. 5-Phosphoribosylamine + Diphosphate + L-Glutamate <=> L-Glutamine + 5-Phospho-alpha-D-ribose 1-diphosphate + H2O (R01072, EC 2.4.2.14). Catalysed by amidophosphoribosyltransferase: purF (ACJU26_09920).
* N6-(1,2-Dicarboxyethyl)-AMP => Fumarate. N6-(1,2-Dicarboxyethyl)-AMP <=> Fumarate + AMP (R01083, EC 4.3.2.2). Catalysed by adenylosuccinate lyase: purB (ACJU26_11935).
* N-(L-Arginino)succinate => Fumarate. N-(L-Arginino)succinate <=> Fumarate + L-Arginine (R01086, EC 4.3.2.1). Catalysed by argininosuccinate lyase: argH (ACJU26_00825).

Name of this pathway: Alanine, aspartate and glutamate metabolism - Acidithiobacillus sp. M4-SHS-6
KEGG pathway acms00250
Class: Metabolism > Amino acid metabolism
